Two-component system - Listeria monocytogenes FSL R2-561
KEGG pathway lmg02020
Organism: Listeria monocytogenes FSL R2-561 (Prokaryotes > Bacteria > Bacilli > Listeria)
Projected from a reference pathway through KEGG orthologs, so not all of it need apply to this organism.
Class: Environmental Information Processing > Signal transduction

Two-component signal transduction systems enable bacteria to sense, respond, and adapt to changes in their environment or in their intracellular state. Each two-component system consists of a sensor protein-histidine kinase (HK) and a response regulator (RR). In the prototypical two-component pathway, the sensor HK phosphorylates its own conserved His residue in response to a signal(s) in the environment. Subsequently, the phosphoryl group of HK is transferred onto a specific Asp residue on the RR. The activated RR can then effect changes in cellular physiology, often by regulating gene expression. Two-component pathways thus often enable cells to sense and respond to stimuli by inducing changes in transcription.

Interactions and regulation (reference wiring, genes placed by orthology):
- Orthophosphate is linked to LMKG_02538 [phoR] (relation type not given).
- LMKG_02538 [phoR] activates LMKG_02537 [phoB1] by phosphorylation.
- Potassium cation activates LMKG_02164 [kdpD].
- LMKG_02164 [kdpD] activates LMKG_02165 [kdpE] by phosphorylation.
- LMKG_02165 [kdpE] induces expression of LMKG_02161 [kdpA], LMKG_02162 [kdpB] and LMKG_02163 [kdpC].
- Bacitracin/Ramoplanin A2/Vancomycin is linked to LMKG_01903 [liaS] (relation type not given).
- LMKG_01903 [liaS] activates LMKG_01902 [liaR] by phosphorylation.
- LMKG_01902 [liaR] induces expression of LMKG_01903 [liaS] and LMKG_01902 [liaR].
- Oxygen is linked to LMKG_00384 [resE] (relation type not given).
- LMKG_00384 [resE] activates LMKG_00383 [resD] by phosphorylation.
- LMKG_00383 [resD] induces expression of LMKG_00265 [COX15].
- LMKG_01632 [vicK] activates LMKG_01633 [vicR] by phosphorylation.
- LMKG_02612 [braS] activates LMKG_02608 [braR] by phosphorylation.
- LMKG_02608 [braR] induces expression of LMKG_02606 [bceA]/LMKG_00203 [bceA] and LMKG_00202 [bceB]/LMKG_02607 [bceB].
- The complex of LMKG_01190 [cheA] + LMKG_01158 [mcp] activates LMKG_01191 [cheY] and LMKG_01193 [cheV] by phosphorylation.
- LMKG_01200 [cheR] activates LMKG_01158 [mcp] by methylation.
- LMKG_01861 [vanSB] activates LMKG_01862 [vanRB] by phosphorylation.
- LMKG_01862 [vanRB] induces expression of LMKG_00482 [vanY].
- LMKG_00838 [arlS] activates LMKG_00839 [arlR] by phosphorylation.
- LMKG_02279 [agrC] activates LMKG_02278 [agrA] by phosphorylation.
- LMKG_00314 [yesM] activates LMKG_00315 [yesN] by phosphorylation.

Genes:
- LMKG_02538: two-component sensor histidine kinase [K07636; EC 2.7.13.3]
- LMKG_02537: DNA-binding response regulator PhoP [K07658]
- LMKG_02539: phosphate ABC transporter [K02040]
- LMKG_01628: serine protease [K04771; EC 3.4.21.107]
- LMKG_01192: flagellin [K02406]
- LMKG_01197: flagellar motor rotation protein MotA [K02556]
- LMKG_02164: sensor histidine kinase KdpD [K07646; EC 2.7.13.3]
- LMKG_02165: DNA-binding response regulator KdpE [K07667]
- LMKG_02161: potassium-transporting ATPase subunit A [K01546]
- LMKG_02162: potassium-transporting ATPase subunit B [K01547; EC 7.2.2.6]
- LMKG_02163: potassium-transporting ATPase subunit C kdpC [K01548]
- LMKG_00384: two-component sensor histidine kinase ResE [K07651; EC 2.7.13.3]
- LMKG_00383: transcriptional regulatory protein ResD [K07775]
- LMKG_00265: heme A synthase [K02259; EC 1.17.99.9]
- LMKG_01632: sensory box histidine kinase [K07652; EC 2.7.13.3]
- LMKG_01633: DNA-binding response regulator [K07668]
- LMKG_03138: chromosomal replication initiator protein dnaA [K02313]
- LMKG_02606: ABC transporter [K11631]
- LMKG_00203: ABC transporter [K11631]
- LMKG_00202: ABC transporter [K11632]
- LMKG_02607: ABC transporter [K11632]
- LMKG_02612: sensor histidine kinase [K19081; EC 2.7.13.3]
- LMKG_02608: DNA-binding response regulator [K19082]
- LMKG_01951: D-alanine-activating enzyme/D-alanine-D-alanyl carrier protein ligase [K03367; EC 6.1.1.13]
- LMKG_01952: integral membrane protein [K03739]
- LMKG_01953: D-alanine-poly(phosphoribitol) ligase subunit 2 [K14188; EC 6.1.1.13]
- LMKG_01954: extramembranal protein [K03740]
- LMKG_02661: conserved hypothetical protein [K14205; EC 2.3.2.3]
- LMKG_01861: HAMP domain-containing protein [K18345; EC 2.7.13.3]
- LMKG_01862: alkaline phosphatase synthesis transcriptional regulatory protein PhoP [K18344]
- LMKG_00482: D-alanyl-D-alanine carboxypeptidase [K07260; EC 3.4.17.14]
- LMKG_00838: two-component sensor histidine kinase lisK [K18940; EC 2.7.13.3]
- LMKG_00839: two-component system response regulator [K18941]
- LMKG_02281: accessory gene regulator protein B [K07813]
- LMKG_02279: accessory gene regulator protein C [K07706; EC 2.7.13.3]
- LMKG_02278: accessory gene regulator protein A [K07707]
- LMKG_02461: sugar phosphate transporter [K07784]
- LMKG_02522: DNA-binding response regulator [K07692]
- LMKG_01903: conserved hypothetical protein [K11617; EC 2.7.13.3]
- LMKG_01902: transcriptional regulatory protein DegU [K11618]
- LMKG_01904: conserved hypothetical protein [K11622]
- LMKG_00921: glutamine synthetase [K01915; EC 6.3.1.2]
- LMKG_00801: 3-ketoacyl-CoA thiolase [K00626; EC 2.3.1.9]
- LMKG_02675: RNA polymerase sigma-54 factor RpoN [K03092]
- LMKG_01200: methyl transferase [K00575; EC 2.1.1.80]
- LMKG_01158: conserved hypothetical protein [K03406]
- LMKG_01190: two-component sensor histidine kinase CheA [K03407; EC 2.7.13.3]
- LMKG_01191: chemotaxis response regulator CheY [K03413]
- LMKG_01193: chemotaxis protein CheV [K03415]
- LMKG_00314: sensor histidine kinase [K07718; EC 2.7.13.3]
- LMKG_00315: DNA-binding response regulator [K07720]
- LMKG_02120: cytochrome d ubiquinol oxidase [K00425; EC 7.1.1.7]
- LMKG_02121: cytochrome d ubiquinol oxidase [K00426; EC 7.1.1.7]
- LMKG_02353: phosphotyrosine protein phosphatase [K25307; EC 3.1.3.48]
- LMKG_02494: UDP-N-acetylglucosamine 2-epimerase [K01791; EC 5.1.3.14]
